# phospholipid biosynthesis CDP-DG(10:0/12:0) II (PW001818)

Organism: Escherichia coli K-12 MG1655
Source: ECMDB

## Proteins
1-acyl-sn-glycerol-3-phosphate acyltransferase (plsC, b3018, P26647); Acyl carrier protein (acpP, b1094, P0A6A8); CDP-diacylglycerol--serine O-phosphatidyltransferase (pssA, b2585, P23830); Glycerol-3-phosphate acyltransferase (plsB, b4041, P0A7A7); Glycerol-3-phosphate dehydrogenase [NAD(P)+] (gpsA, b3608, P0A6S7); Phosphatidate cytidylyltransferase (cdsA, b0175, P0ABG1); Phosphatidylserine decarboxylase proenzyme (psd, b4160, P0A8K1)

## Metabolites
CDP-DG(10:0/12:0); Carbon dioxide; Coenzyme A; Cytidine monophosphate; Cytidine triphosphate; DG(10:0/12:0/0:0); DG(19:1(9Z)/18:1(9Z)/0:0); Dihydroxyacetone phosphate; Glycerol 3-phosphate; Hydrogen ion; L-Serine; LPA(18:1(9Z)/0:0); NADP; NADPH; Octadecenoyl-CoA (N-C18:1CoA); PE(10:0(3-OH)/12:0); PS(10:0(3-OH)/12:0); Pyrophosphate; Stearoyl-CoA

## Reactions of these enzymes among the pathway's metabolites
1. Dihydroxyacetone phosphate + Hydrogen Ion + NADPH => NADP + Glycerol 3-phosphate; enzyme: Glycerol-3-phosphate dehydrogenase [NAD(P)+] (gpsA)
2. CDP-DG(10:0/12:0) + L-Serine => PS(10:0(3-OH)/12:0) + Cytidine monophosphate + Hydrogen Ion; enzyme: CDP-diacylglycerol--serine O-phosphatidyltransferase (pssA)
3. PS(10:0(3-OH)/12:0) + Hydrogen Ion => PE(10:0(3-OH)/12:0) + Carbon dioxide; enzyme: Phosphatidylserine decarboxylase proenzyme (psd)
4. Hydrogen Ion + Cytidine triphosphate + CDP-DG(10:0/12:0) => Pyrophosphate + DG(10:0/12:0/0:0); enzyme: Phosphatidate cytidylyltransferase (cdsA)
5. DG(10:0/12:0/0:0) + Hydrogen Ion + Cytidine triphosphate => CDP-DG(10:0/12:0) + Pyrophosphate; enzyme: Phosphatidate cytidylyltransferase (cdsA)